dTDP-L-rhamnose biosynthesis in an organism or community that the file does not name
Subsystem of R_gnavus (DriesClose/Validation-PaRMMoSaHN), a genome-scale metabolic model of an organism or community that the file does not name. It holds 10 reactions and 6 genes.

1. alpha-D-Glucose 1-phosphate 1,6-phosphomutase (rxn00704_c0), EC 5.4.2.2, 2.7.5.1
   Glucose-1-phosphate <=> D-glucose-6-phosphate  (cytosol)
   Genes: BPNJPA_02975

2. D-Ribose 1,5-phosphomutase (rxn00778_c0), EC 5.4.2.7, 2.7.5.6
   Ribose 1-phosphate <=> ribose-5-phosphate  (cytosol)
   Genes: BPNJPA_00425 or BPNJPA_02975

3. dTTP:alpha-D-glucose-1-phosphate thymidylyltransferase (rxn01675_c0), EC 2.7.7.24
   Glucose-1-phosphate + TTP <=> PPi + dTDPglucose  (cytosol)
   Genes: BPNJPA_10145

4. dTDPglucose 4,6-hydro-lyase (rxn01997_c0), EC 4.2.1.46
   dTDPglucose => H2O + dTDP-4-oxo-6-deoxy-D-glucose  (cytosol)
   Genes: BPNJPA_10150

5. dTDP-4-dehydro-6-deoxy-D-glucose 3,5-epimerase (rxn02000_c0), EC 5.1.3.13
   dTDP-4-oxo-6-deoxy-D-glucose <=> dTDP-4-oxo-L-rhamnose  (cytosol)
   Genes: BPNJPA_10140

6. dTDP-6-deoxy-L-mannose:NADP+ 4-oxidoreductase (rxn02003_c0), EC 1.1.1.133
   NADP + dTDP-rhamnose <=> H+ + NADPH + dTDP-4-oxo-L-rhamnose  (cytosol)
   Genes: BPNJPA_10115

7. alpha-D-Hexose 1-phosphate 1,6-phosphomutase (rxn02379_c0), EC 5.4.2.2, 2.7.5.1
   alpha-D-Hexose 1-phosphate <=> alpha-D-Hexose 6-phosphate  (cytosol)
   Genes: BPNJPA_02975

8. dTDP-6-deoxy-L-mannose:NADP+ 4-oxidoreductase (rxn03269_c0), EC 1.1.1.133
   NADP + GDP-L-rhamnose <=> H+ + NADPH + GDP-4-oxo-L-rhamnose  (cytosol)
   Genes: BPNJPA_10115

9. alpha-D-glucose 1,6-phosphomutase (rxn12204_c0), EC 5.4.2.2, 2.7.5.1
   Glucose-1-phosphate <=> beta-D-Glucose 6-phosphate  (cytosol)
   Genes: BPNJPA_02975

10. D-Ribose 1,5-phosphomutase (rxn15115_c0), EC 5.4.2.7, 2.7.5.6
   Ribose 1-phosphate <=> alpha-D-Ribose 5-phosphate  (cytosol)
   Genes: BPNJPA_00425 or BPNJPA_02975

Genes: BPNJPA_02975, BPNJPA_00425, BPNJPA_10145, BPNJPA_10150, BPNJPA_10140, BPNJPA_10115